Generated from BioCyc Pathway/Genome Database (SystemsBioinformatics/pub-data): staphyloxanthin biosynthesis
Organism: Lactiplantibacillus plantarum WCFS1
8 reactions.

- all-trans-4,4'-diaponeurosporene + a reduced electron acceptor + oxygen => 4,4'-diaponeurosporen-1-ol + an oxidized electron acceptor + H2O in the CCO-CYTOSOL. RXN-19152, no gene assigned. BIOCYC: RXN-19152
- 4,4'-diaponeurosporen-1-ol + a reduced electron acceptor + oxygen => 4,4'-diaponeurosporen-1,1-diol + an oxidized electron acceptor + H2O in the CCO-CYTOSOL. RXN-19153, no gene assigned. BIOCYC: RXN-19153
- 4,4'-diaponeurosporen-1,1-diol => 4,4'-diaponeurosporenal + H2O in the CCO-CYTOSOL. RXN-19154, no gene assigned. BIOCYC: RXN-19154
- 4,4'-diaponeurosporenal + NAD+ + H2O => 4,4'-diaponeurosporenoate + NADH + 2 H+ in the CCO-CYTOSOL. 4,4'-diaponeurosporenal dehydrogenase (EC 1.2.1.-), no gene assigned. BIOCYC: RXN-9307
- 4,4'-diaponeurosporenoate + dTDP-alpha-D-glucose => dTDP + glucosyl-4,4'-diaponeurosporenoate in the CCO-CYTOSOL. RXN-9308-CPD-9913/DTDP-D-GLUCOSE//CPD-9915/TDP.38. (EC 2.4.1.-), no gene assigned. BIOCYC: RXN-9308
- glucosyl-4,4'-diaponeurosporenoate + 12-methyltetradecanoyl-coA => staphyloxanthin + CoA in the CCO-CYTOSOL. rxn11685 (EC 2.3.1.-), no gene assigned. BIOCYC: RXN-9309
- UDP-alpha-D-glucose + 4,4'-diaponeurosporenoate => UDP + glucosyl-4,4'-diaponeurosporenoate in the CCO-CYTOSOL. RXN-9308-CPD-9913/CPD-12575//CPD-9915/UDP.33. (EC 2.4.1.-), no gene assigned. BIOCYC: RXN-9308
- all-trans-4,4'-diaponeurosporene + 2 a reduced electron acceptor + 2 oxygen => 4,4'-diaponeurosporenal + 2 an oxidized electron acceptor + 3 H2O in the CCO-CYTOSOL. diaponeurosporene oxygenase (EC 1.14.99.-), no gene assigned. BIOCYC: RXN-9306